A KEGG organism pathway
Organism: Enterobacter cloacae ECNIH4 (Prokaryotes > Bacteria > Enterobacteria > Enterobacter)
The steps and any description are KEGG's general ones. This genome's genes are matched to them by orthology.

[Reaction sequence 1 (genes listed for only part of it)]
(1) L-Methionine => S-Adenosyl-L-methionine. Orthophosphate + Diphosphate + S-Adenosyl-L-methionine <=> ATP + L-Methionine + H2O (R00177, EC 2.5.1.6). Catalysed by S-adenosylmethionine synthetase: ECNIH4_04190.
(2) S-Adenosyl-L-methionine => S-Adenosylmethioninamine. S-Adenosyl-L-methionine + H+ <=> S-Adenosylmethioninamine + CO2 (R00178, EC 4.1.1.50). Catalysed by S-adenosylmethionine decarboxylase: ECNIH4_18950.
(3) S-Adenosylmethioninamine => 5'-Methylthioadenosine. S-Adenosylmethioninamine + Putrescine <=> 5'-Methylthioadenosine + Spermidine (R01920, EC 2.5.1.16). Catalysed by spermidine synthase: ECNIH4_18945.
(4) 5'-Methylthioadenosine => 5-Methylthio-D-ribose. 5'-Methylthioadenosine + H2O <=> Adenine + 5-Methylthio-D-ribose (R01401, EC 3.2.2.9). Catalysed by adenosylhomocysteine nucleosidase: ECNIH4_18740.
(5) 5-Methylthio-D-ribose => S-Methyl-5-thio-D-ribose 1-phosphate. ATP + 5-Methylthio-D-ribose <=> ADP + S-Methyl-5-thio-D-ribose 1-phosphate (R04143, EC 2.7.1.100). Catalysed by 5-methylthioribose kinase: ECNIH4_16535.
  Alternative to steps 4-5: 5'-Methylthioadenosine => S-Methyl-5-thio-D-ribose 1-phosphate. 5'-Methylthioadenosine + Orthophosphate <=> Adenine + S-Methyl-5-thio-D-ribose 1-phosphate (R01402, EC 2.4.2.28). Catalysed by purine-nucleoside/S-methyl-5'-thioadenosine phosphorylase / adenosine deaminase: ECNIH4_05935.
(6) S-Methyl-5-thio-D-ribose 1-phosphate <=> S-Methyl-5-thio-D-ribulose 1-phosphate (R04420, EC 5.3.1.23). Catalysed by methylthioribose-1-phosphate isomerase: ECNIH4_16530.
(7) S-Methyl-5-thio-D-ribulose 1-phosphate => 2,3-Diketo-5-methylthiopentyl-1-phosphate. S-Methyl-5-thio-D-ribulose 1-phosphate <=> 2,3-Diketo-5-methylthiopentyl-1-phosphate + H2O (R07392, EC 4.2.1.109). Catalysed by methylthioribulose-1-phosphate dehydratase: ECNIH4_16510.
(8) 2,3-Diketo-5-methylthiopentyl-1-phosphate => 2-Hydroxy-3-keto-5-methylthiopentenyl-1-phosphate. Reaction R07393. No gene is listed for this step.
(9) 2-Hydroxy-3-keto-5-methylthiopentenyl-1-phosphate => 1,2-Dihydroxy-5-(methylthio)pent-1-en-3-one. Reaction R07394. No gene is listed for this step.
  Alternative to steps 8-9: 2,3-Diketo-5-methylthiopentyl-1-phosphate => 1,2-Dihydroxy-5-(methylthio)pent-1-en-3-one. 2,3-Diketo-5-methylthiopentyl-1-phosphate + H2O <=> 1,2-Dihydroxy-5-(methylthio)pent-1-en-3-one + Orthophosphate (R07395, EC 3.1.3.77). Catalysed by enolase-phosphatase E1: ECNIH4_16515.
(10) 1,2-Dihydroxy-5-(methylthio)pent-1-en-3-one => 4-Methylthio-2-oxobutanoic acid. 1,2-Dihydroxy-5-(methylthio)pent-1-en-3-one + Oxygen <=> 4-Methylthio-2-oxobutanoic acid + Formate (R07364, EC 1.13.11.54). Catalysed by 1,2-dihydroxy-3-keto-5-methylthiopentene dioxygenase: ECNIH4_16520.
(11) 4-Methylthio-2-oxobutanoic acid => L-Methionine. 4-Methylthio-2-oxobutanoic acid + L-Glutamate <=> L-Methionine + 2-Oxoglutarate (R07396, EC 2.6.1.57). Catalysed by aromatic-amino-acid transaminase: ECNIH4_21255.

[Reaction sequence 2 (genes listed for only part of it)]
(1) L-Aspartate => 4-Phospho-L-aspartate. ATP + L-Aspartate <=> ADP + 4-Phospho-L-aspartate (R00480, EC 2.7.2.4). Catalysed by aspartate kinase: ECNIH4_21560; bifunctional aspartokinase / homoserine dehydrogenase 1: thrA (ECNIH4_19505); bifunctional aspartokinase / homoserine dehydrogenase 2: metL (ECNIH4_22185).
(2) 4-Phospho-L-aspartate => L-Aspartate 4-semialdehyde. L-Aspartate 4-semialdehyde + Orthophosphate + NADP+ <=> 4-Phospho-L-aspartate + NADPH + H+ (R02291, EC 1.2.1.11). Catalysed by aspartate-semialdehyde dehydrogenase: ECNIH4_01755, ECNIH4_12580.
(3) L-Aspartate 4-semialdehyde <=> L-Homoserine. L-Homoserine + NAD+ <=> L-Aspartate 4-semialdehyde + NADH + H+ (R01773, EC 1.1.1.3). Catalysed by bifunctional aspartokinase / homoserine dehydrogenase 1: thrA; bifunctional aspartokinase / homoserine dehydrogenase 2: metL. Alternatively: L-Homoserine + NADP+ <=> L-Aspartate 4-semialdehyde + NADPH + H+ (R01775, EC 1.1.1.3). Catalysed by bifunctional aspartokinase / homoserine dehydrogenase 1: thrA; bifunctional aspartokinase / homoserine dehydrogenase 2: metL.
(4) L-Homoserine <=> O-Succinyl-L-homoserine. Succinyl-CoA + L-Homoserine <=> CoA + O-Succinyl-L-homoserine (R01777, EC 2.3.1.46). Catalysed by homoserine O-succinyltransferase/O-acetyltransferase: ECNIH4_21620.
(5) O-Succinyl-L-homoserine => L-Cystathionine. O-Succinyl-L-homoserine + L-Cysteine <=> L-Cystathionine + Succinate (R03260, EC 2.5.1.48). Catalysed by cystathionine gamma-synthase: ECNIH4_22190.
(6) From the product of step 3: L-Homoserine => O-Phospho-L-homoserine. ATP + L-Homoserine <=> ADP + O-Phospho-L-homoserine (R01771, EC 2.7.1.39). Catalysed by homoserine kinase: ECNIH4_19500.
(7) O-Phospho-L-homoserine => L-Cystathionine. Reaction R13363. No gene is listed for this step.
(8) L-Cystathionine => L-Homocysteine. L-Cystathionine + H2O <=> L-Homocysteine + Ammonia + Pyruvate (R01286, EC 4.4.1.13). Catalysed by cysteine-S-conjugate beta-lyase: ECNIH4_03925; cysteine-S-conjugate beta-lyase: ECNIH4_03195, ECNIH4_12940.
(9) L-Homocysteine => L-Methionine. 5-Methyltetrahydrofolate + L-Homocysteine <=> Tetrahydrofolate + L-Methionine (R00946, EC 2.1.1.13). Catalysed by 5-methyltetrahydrofolate--homocysteine methyltransferase: metH (ECNIH4_21595). Alternatively: 5-Methyltetrahydropteroyltri-L-glutamate + L-Homocysteine <=> Tetrahydropteroyltri-L-glutamate + L-Methionine (R04405, EC 2.1.1.14). Catalysed by 5-methyltetrahydropteroyltriglutamate--homocysteine methyltransferase: ECNIH4_21785, ECNIH4_12160.

[Reaction sequence 3]
(1) L-Serine <=> O-Acetyl-L-serine. L-Serine + Acetyl-CoA <=> O-Acetyl-L-serine + CoA (R00586, EC 2.3.1.30). Catalysed by serine O-acetyltransferase: cysE (ECNIH4_00850).
(2) O-Acetyl-L-serine + Hydrogen sulfide => L-Cysteine. O-Acetyl-L-serine + Hydrogen sulfide <=> L-Cysteine + Acetate (R00897, EC 2.5.1.47). Catalysed by cysteine synthase: ECNIH4_06690, ECNIH4_17515.

[Reaction sequence 4]
(1) L-Serine + L-Homocysteine => L-Cystathionine. L-Serine + L-Homocysteine <=> L-Cystathionine + H2O (R01290, EC 4.2.1.22). Catalysed by cystathionine beta-synthase: ECNIH4_13225.
(2) L-Cystathionine <=> L-Cysteine. L-Cystathionine + H2O <=> L-Cysteine + Ammonia + 2-Oxobutanoate (R01001, EC 4.4.1.1). Catalysed by cystathionine gamma-lyase: ECNIH4_13230.

[Reaction sequence 5 (genes listed for only part of it)]
(1) L-Methionine => S-Adenosyl-L-methionine. Reaction R00177 (ECNIH4_04190), as in step 1 of reaction sequence 1.
(2) S-Adenosyl-L-methionine => S-Adenosyl-L-homocysteine. Reaction R10404. No gene is listed for this step.
(3) S-Adenosyl-L-homocysteine => S-Ribosyl-L-homocysteine. S-Adenosyl-L-homocysteine + H2O <=> S-Ribosyl-L-homocysteine + Adenine (R00194, EC 3.2.2.9). Catalysed by adenosylhomocysteine nucleosidase: ECNIH4_18740.
(4) S-Ribosyl-L-homocysteine => L-Homocysteine. S-Ribosyl-L-homocysteine <=> (S)-4,5-Dihydroxypentane-2,3-dione + L-Homocysteine (R01291, EC 4.4.1.21). Catalysed by S-ribosylhomocysteine lyase: ECNIH4_05310.
(5) L-Homocysteine => L-Cystathionine. Reaction R10305. No gene is listed for this step.
(6) L-Cystathionine <=> L-Cysteine. Reaction R01001 (ECNIH4_13230), as in step 2 of reaction sequence 4.

[Further reactions]
  S-Adenosyl-L-methionine => S-Adenosyl-L-homocysteine. S-Adenosyl-L-methionine + DNA cytosine <=> S-Adenosyl-L-homocysteine + 5-Methylcytosine in DNA (R04858, EC 2.1.1.37). Catalysed by DNA (cytosine-5)-methyltransferase 1: ECNIH4_08425, ECNIH4_23430.
  1,2-Dihydroxy-5-(methylthio)pent-1-en-3-one => 3-(Methylthio)propanoate. 1,2-Dihydroxy-5-(methylthio)pent-1-en-3-one + Oxygen <=> 3-(Methylthio)propanoate + Formate + CO (R07363, EC 1.13.11.53). Catalysed by 1,2-dihydroxy-3-keto-5-methylthiopentene dioxygenase: ECNIH4_16520.
  L-Homocysteine => L-Methionine. S-Methyl-L-methionine + L-Homocysteine <=> 2 L-Methionine (R11063, EC 2.1.1.10). Catalysed by homocysteine S-methyltransferase: ECNIH4_17930.
  L-Homoserine => O-Acetyl-L-homoserine. Acetyl-CoA + L-Homoserine <=> CoA + O-Acetyl-L-homoserine (R01776, EC 2.3.1.31). Catalysed by homoserine O-succinyltransferase/O-acetyltransferase: ECNIH4_21620.
  O-Acetyl-L-homoserine => L-Homocysteine. O-Acetyl-L-homoserine + Thiosulfate + Thioredoxin + H+ <=> L-Homocysteine + Sulfite + Thioredoxin disulfide + Acetate (R02026). Catalysed by cystathionine gamma-synthase: ECNIH4_22190.
  O-Acetyl-L-homoserine => L-Cystathionine. O-Acetyl-L-homoserine + L-Cysteine <=> L-Cystathionine + Acetate (R03217, EC 2.5.1.48). Catalysed by cystathionine gamma-synthase: ECNIH4_22190.
  O-Succinyl-L-homoserine => 2-Oxobutanoate. O-Succinyl-L-homoserine + H2O <=> 2-Oxobutanoate + Succinate + Ammonia (R00999, EC 2.5.1.48). Catalysed by cystathionine gamma-synthase: ECNIH4_22190.
  2-Oxobutanoate <=> (S)-2-Aminobutanoate. (S)-2-Aminobutanoate + 2-Oxoglutarate <=> 2-Oxobutanoate + L-Glutamate (R10991, EC 2.6.1.42). Catalysed by branched-chain amino acid aminotransferase: ECNIH4_22035.
  (S)-2-Aminobutanoate => gamma-L-Glutamyl-L-2-aminobutyrate. ATP + L-Glutamate + (S)-2-Aminobutanoate <=> ADP + Orthophosphate + gamma-L-Glutamyl-L-2-aminobutyrate (R10993, EC 6.3.2.2). Catalysed by glutamate---cysteine ligase: ECNIH4_05305.
  gamma-L-Glutamyl-L-2-aminobutyrate => Ophthalmate. ATP + gamma-L-Glutamyl-L-2-aminobutyrate + Glycine <=> ADP + Orthophosphate + Ophthalmate (R10994, EC 6.3.2.3). Catalysed by glutathione synthase: ECNIH4_04165.
  O-Succinyl-L-homoserine => L-Homocysteine. O-Succinyl-L-homoserine + Hydrogen sulfide <=> L-Homocysteine + Succinate (R01288, EC 2.5.1.48). Catalysed by cystathionine gamma-synthase: ECNIH4_22190.
  L-Cysteine <=> Pyruvate. L-Cysteine + H2O <=> Hydrogen sulfide + Pyruvate + Ammonia (R00782, EC 4.4.1.1, 4.4.1.13). Catalysed by cystathionine gamma-lyase: ECNIH4_13230; cysteine-S-conjugate beta-lyase: ECNIH4_03925; cysteine-S-conjugate beta-lyase: ECNIH4_03195, ECNIH4_12940.
  3-Sulfino-L-alanine => 3-Sulfinylpyruvate. 3-Sulfino-L-alanine + 2-Oxoglutarate <=> 3-Sulfinylpyruvate + L-Glutamate (R02619, EC 2.6.1.1). Catalysed by aspartate aminotransferase: ECNIH4_14915.
  Mercaptopyruvate => Pyruvate. Mercaptopyruvate + Thioredoxin <=> Hydrogen sulfide + Pyruvate + Thioredoxin disulfide (R03105, EC 2.8.1.2). Catalysed by thiosulfate/3-mercaptopyruvate sulfurtransferase: sseA (ECNIH4_06240).
  L-Cysteine <=> Mercaptopyruvate. L-Cysteine + 2-Oxoglutarate <=> Mercaptopyruvate + Glutamate (R00896, EC 2.6.1.1). Catalysed by aspartate aminotransferase: ECNIH4_14915.
  L-Cysteate <=> 3-Sulfopyruvate. L-Cysteate + 2-Oxoglutarate <=> 3-Sulfopyruvate + L-Glutamate (R02433, EC 2.6.1.1). Catalysed by aspartate aminotransferase: ECNIH4_14915.
  L-Cysteine <=> D-Cysteine (R00903, EC 5.1.1.10). Catalysed by amino-acid racemase: ECNIH4_04610.
  D-Cysteine => Pyruvate. D-Cysteine + H2O <=> Hydrogen sulfide + Ammonia + Pyruvate (R01874, EC 4.4.1.15). Catalysed by D-cysteine desulfhydrase: ECNIH4_08595.
  L-Cystine => Thiocysteine. L-Cystine + H2O <=> Pyruvate + Ammonia + Thiocysteine (R02408, EC 4.4.1.1, 4.4.1.13). Catalysed by cystathionine gamma-lyase: ECNIH4_13230; cysteine-S-conjugate beta-lyase: ECNIH4_03925; cysteine-S-conjugate beta-lyase: ECNIH4_03195, ECNIH4_12940.
  L-Serine => Dehydroalanine. L-Serine <=> Dehydroalanine + H2O (R00590, EC 4.3.1.17). Catalysed by L-serine dehydratase: ECNIH4_09515, ECNIH4_04795.
  O-Phospho-L-serine <=> 3-Phosphonooxypyruvate. O-Phospho-L-serine + 2-Oxoglutarate <=> 3-Phosphonooxypyruvate + L-Glutamate (R04173, EC 2.6.1.52). Catalysed by phosphoserine aminotransferase: ECNIH4_15015.
  3-Phosphonooxypyruvate <=> 3-Phospho-D-glycerate. 3-Phospho-D-glycerate + NAD+ <=> 3-Phosphonooxypyruvate + NADH + H+ (R01513, EC 1.1.1.95). Catalysed by D-3-phosphoglycerate dehydrogenase / 2-oxoglutarate reductase: ECNIH4_04370.
  O-Phospho-L-serine => L-Cysteine. O-Phospho-L-serine + Hydrogen sulfide <=> L-Cysteine + Orthophosphate (R07274, EC 2.5.1.47). Catalysed by cysteine synthase: ECNIH4_06690, ECNIH4_17515.
  O-Acetyl-L-serine => S-Sulfo-L-cysteine. O-Acetyl-L-serine + Thiosulfate <=> S-Sulfo-L-cysteine + Acetate (R03132, EC 2.5.1.144). Catalysed by S-sulfo-L-cysteine synthase (O-acetyl-L-serine-dependent): cysM (ECNIH4_06665).
  L-Methionine S-oxide => L-Methionine. L-Methionine + Thioredoxin disulfide + H2O <=> L-Methionine S-oxide + Thioredoxin (R02025, EC 1.8.4.14). Catalysed by L-methionine (R)-S-oxide reductase: ECNIH4_09405.
  (2R)-3-Sulfolactate <=> 3-Sulfopyruvate. (2R)-3-Sulfolactate + NAD+ <=> 3-Sulfopyruvate + NADH + H+ (R07136, EC 1.1.1.37). Catalysed by malate dehydrogenase: ECNIH4_02730.

[Compounds on the reference map, across all species]
S-Adenosyl-L-methionine; S-Adenosyl-L-homocysteine; Pyruvate; L-Alanine; L-Aspartate; Glutathione; Sulfate; L-Serine; L-Methionine; Sulfite; L-Cysteine; 2-Oxobutanoate; L-Homocysteine; 5'-Methylthioadenosine; 3-Phospho-D-glycerate; L-Homoserine; Hydrogen sulfide; Methanethiol; L-Aspartate 4-semialdehyde; L-Cystine; L-Cysteate; 3-Sulfino-L-alanine; D-Cysteine; Mercaptopyruvate; O-Acetyl-L-serine; O-Phospho-L-serine; O-Acetyl-L-homoserine; O-Succinyl-L-homoserine; S-Adenosylmethioninamine; 4-Methylthio-2-oxobutanoic acid; 1-Aminocyclopropane-1-carboxylate; L-Homocystine; Thiocysteine; Dehydroalanine; L-Cystathionine; (S)-2-Aminobutanoate; L-Methionine S-oxide; 4-Phospho-L-aspartate; 5-Methylthio-D-ribose; N-Formylmethionine; 3-Phosphonooxypyruvate; S-Inosyl-L-homocysteine; S-Ribosyl-L-homocysteine; S-Methyl-5-thio-D-ribose 1-phosphate; S-Methyl-5-thio-D-ribulose 1-phosphate; Nicotianamine; Aminoacyl-L-methionine; S-Glutathionyl-L-cysteine; 3-Sulfinylpyruvate; 3-Sulfopyruvate; 3-Mercaptolactate; S-Sulfo-L-cysteine; Ethylene; 3-(Methylthio)propanoate; Sulfur dioxide; 1-Deoxy-D-xylulose 5-phosphate; HSO3-; (S)-3-Sulfolactate; (2R)-3-Sulfolactate; 1,2-Dihydroxy-5-(methylthio)pent-1-en-3-one; 2,3-Diketo-5-methylthiopentyl-1-phosphate; 2-Hydroxy-3-keto-5-methylthiopentenyl-1-phosphate; N-Acyl-L-homoserine lactone; 5'-S-Methyl-5'-thioinosine; gamma-L-Glutamyl-L-2-aminobutyrate; Ophthalmate; S-Methyl-1-thio-D-xylulose 5-phosphate

This pathway is Cysteine and methionine metabolism - Enterobacter cloacae ECNIH4.
KEGG pathway ecln00270
Class: Metabolism > Amino acid metabolism

Cysteine and methionine are sulfur-containing amino acids. Cysteine is synthesized from serine through different pathways in different organism groups. In bacteria and plants, cysteine is converted from serine (via acetylserine) by transfer of hydrogen sulfide. In animals, methionine-derived homocysteine is used as sulfur source and its condensation product with serine (cystathionine) is converted to cysteine. Cysteine is metabolized to pyruvate in multiple routes. Methionine is an essential amino acid, which animals cannot synthesize. In bacteria and plants, methionine is synthesized from aspartate. S-Adenosylmethionine (SAM), synthesized from methionine and ATP, is a methyl group donor in many important transfer reactions including DNA methylation for regulation of gene expression. SAM may also be used to regenerate methionine in the methionine salvage pathway.

[Modules complete in this genome]
  Cysteine biosynthesis, serine => cysteine (M00021)
  Methionine salvage pathway (M00034)
  Cysteine biosynthesis, homocysteine + serine => cysteine (M00338)
  Methionine biosynthesis, aspartate => homoserine => methionine (M00017)

[Related pathways]
  Glycolysis / Gluconeogenesis; Alanine, aspartate and glutamate metabolism; Glycine, serine and threonine metabolism; Valine, leucine and isoleucine biosynthesis; Taurine and hypotaurine metabolism; Glutathione metabolism; Pyruvate metabolism; Propanoate metabolism; Pantothenate and CoA biosynthesis; Terpenoid backbone biosynthesis; Sulfur metabolism
